Pyruvate metabolism II: acetyl-CoA, acetogenesis from pyruvate in Haemophilus influenzae Rd KW20
Subsystem of Haemophilus_influenzae_Rd_KW20_SEED_model (yw595/SEED), a genome-scale metabolic model of Haemophilus influenzae Rd KW20. It holds 3 reactions and 4 genes.

- Acetyl-CoA + Dihydrolipoamide <=> CoA + S-Acetyldihydrolipoamide in the cytosol. acetyl-CoA:enzyme N6-(dihydrolipoyl)lysine S-acetyltransferase (EC 2.3.1.12), encoded by peg.1178.
- Lipoamide + 2-Hydroxyethyl-ThPP <=> TPP + S-Acetyldihydrolipoamide in the cytosol. 2-(alpha-Hydroxyethyl)thiamine diphosphate:lipoamide (EC 1.2.4.1), encoded by peg.1179.
- Pyruvate + TPP + H+ => CO2 + 2-Hydroxyethyl-ThPP in the cytosol. pyruvate:thiamin diphosphate acetaldehydetransferase (EC 1.2.4.1), encoded by (peg.1179) or (peg.1504 and peg.1505).